AGORA2 Escherichia coli 99 0713: genome-scale metabolic model of Escherichia coli 99 0713 (version 2.01)
AGORA2 reconstructs the metabolism of human-associated microbes: drafts from KBase/ModelSEED refined with the DEMETER pipeline (Heinken et al. 2023, PMID 36658342).

The model has 3578 reactions, 3126 metabolites and 1382 genes. Metabolites by compartment: cytosol 2016, extracellular space 555, periplasm 555.

Subsystems (reactions, genes):
- Transport, periplasmatic: 1140, 0
- Exchange/demand reaction: 575, 117
- Glycerophospholipid metabolism: 205, 77
- Drug metabolism: 184, 5
- Fatty acid synthesis: 132, 13
- Nucleotide interconversion: 86, 72
- Arginine and proline metabolism: 45, 73
- Cell wall biosynthesis: 39, 36
- Reactions with no subsystem: 39, 21
- Glycolysis/gluconeogenesis: 37, 60
- Xenobiotics metabolism: 36, 39
- Pyruvate metabolism: 35, 68
- Phenylalanine metabolism: 33, 36
- Valine, leucine, and isoleucine metabolism: 32, 37
- Fructose and mannose metabolism: 32, 57
- Methionine and cysteine metabolism: 30, 41
- Lipopolysaccharide biosynthesis: 30, 34
- Folate metabolism: 29, 32
- Ubiquinone and other terpenoid-quinone biosynthesis: 28, 18
- Pentose phosphate pathway: 27, 36
- Pentose and glucuronate interconversions: 27, 44
- Starch and sucrose metabolism: 27, 28
- Citric acid cycle: 24, 36
- Flavonoid, isoflavonoid, and polyphenol metabolism: 24, 21
- Pyrimidine synthesis: 23, 22
- Lysine metabolism: 21, 22
- Fatty acid oxidation: 21, 23
- Vitamin B12 metabolism: 21, 16
- Glycine, serine, alanine, and threonine metabolism: 21, 32
- NAD metabolism: 20, 26
- Terpenoid backbone biosynthesis: 20, 17
- Biotin metabolism: 19, 13
- Propanoate metabolism: 18, 32
- Tryptophan metabolism: 18, 27
- Aminosugar metabolism: 18, 30
- Peptide metabolism: 18, 11
- Histidine metabolism: 17, 21
- Pyrimidine catabolism: 16, 18
- Glyoxylate and dicarboxylate metabolism: 16, 36
- Purine catabolism: 16, 21
- Miscellaneous: 16, 31
- Vitamin B6 metabolism: 15, 22
- Vitamin B2 metabolism: 15, 20
- Thiamine metabolism: 15, 22
- Galactose metabolism: 15, 21
- Alanine and aspartate metabolism: 14, 19
- CoA synthesis: 13, 12
- Purine synthesis: 13, 13
- Sphingolipid metabolism: 13, 8
- Glutathione metabolism: 12, 24
- Glutamate metabolism: 12, 26
- Sulfur metabolism: 12, 21
- Inositol phosphate metabolism: 11, 10
- Tyrosine metabolism: 9, 15
- Urea cycle: 9, 19
- Heme synthesis: 9, 11
- Ascorbate and aldarate metabolism: 8, 12
- Butanoate metabolism: 8, 7
- Beta-alanine metabolism: 8, 18
- N-glycan degradation: 8, 9
- Nitrogen metabolism: 7, 6
- Bile acid metabolism: 6, 2
- Plant polysaccharide degradation: 6, 5
- Nucleotide sugar metabolism: 6, 11
- Others: 6, 8
- Methane metabolism: 5, 6
- O-glycan degradation: 5, 3
- Naphthalene degradation: 5, 3
- Unassigned: 5, 9
- Aminobenzoate degradation: 4, 7
- Nucleotide salvage pathway: 4, 6
- Phenylpropanoid biosynthesis: 4, 2
- Cholesterol metabolism: 4, 5
- Squalene and cholesterol synthesis: 4, 7
- Geraniol degradation: 4, 8
- Vitamin A metabolism: 4, 9
- Fluorobenzoate degradation: 3, 1
- Benzoate degradation: 3, 2
- Tetrahydrobiopterin metabolism: 3, 2
- Primary amine metabolism: 3, 4
- Fatty acid biosynthesis: 3, 2
- Taurine and hypotaurine metabolism: 3, 7
- ROS detoxification: 3, 11
- Polycyclic aromatic hydrocarbon degradation: 2, 1
- Zeatin biosynthesis: 2, 2
- Toluene degradation: 2, 3
- Atrazine degradation: 2, 2
- Oxidative phosphorylation: 2, 3
- Steroid metabolism: 2, 4
- Biosynthesis of siderophore group nonribosomal peptides: 2, 3
- Polyketide sugar unit biosynthesis: 2, 2
- Diterpenoid biosynthesis: 2, 1
- tRNA Charging: 2, 3
- Bile acid synthesis: 2, 7
- Histone phosphorylation: 2, 5
- Limonene and pinene degradation: 2, 2
- CoA catabolism: 2, 3
- Isoquinoline alkaloid biosynthesis: 2, 3
- Selenoamino acid metabolism: 2, 4
- Carbon fixation pathways in prokaryotes: 1, 4
- Glycine, serine and threonine metabolism: 1, 1
- Transport, extracellular: 1, 0
- C5-branched dibasic acid metabolism: 1, 2
- Nicotine degradation: 1, 1
- Heparan sulfate degradation: 1, 2
- Glycosphingolipid metabolism: 1, 2
- Arachidonic acid metabolism: 1, 2
- D-Arginine and D-ornithine metabolism: 1, 2
- Cyanoamino acid metabolism: 1, 2
- Lipoate metabolism: 1, 1
- Carbon fixation in photosynthetic organisms: 1, 1